GCA_900447045.1 (dienerlab/2026_strain_course): L-valine degradation III (oxidative Stickland reaction)
Organism: an organism or community that the file does not name
4 reactions and 1 gene.

reaction | equation | compartment | EC | gene rule | PMID
L-Leucine:2-oxoglutarate aminotransferase | 2-Oxoglutarate + L-Leucine <-> L-Glutamate + 4MOP | cytosol | 2.6.1.42 | UAWH01000016_1_113 | -
L-Valine:2-oxoglutarate aminotransferase | 2-Oxoglutarate + L-Valine <-> L-Glutamate + 3-Methyl-2-oxobutanoate | cytosol | 2.6.1.42 | UAWH01000016_1_113 | -
L-Isoleucine:2-oxoglutarate aminotransferase | 2-Oxoglutarate + L-Isoleucine <-> L-Glutamate + 3MOP | cytosol | 2.6.1.42 | UAWH01000016_1_113 | -
2-oxobutanoate:ferredoxin 2-oxidoreductase (CoA-propionylating) | CoA + 2-Oxobutyrate + 2 Oxidizedferredoxin -> H+ + CO2 + Propionyl-CoA + 2 Reducedferredoxin | cytosol | 1.2.7.1 | - | -